One subsystem of Path2Models BMID000000141025, a genome-scale metabolic model of Buchnera aphidicola subsp. Cinara cedri (strain Cc): 22 reactions and 46 genes.
The model assigns no subsystems; reactions are grouped by the KEGG pathway of their KEGG reaction, so a group may be only a fragment of its pathway. Arrows are two-way because the pipeline did not curate directions.

reaction | equation | compartment | EC | gene rule | PMID
10-Formyltetrahydrofolate:L-methionyl-tRNA N-formyltransferase | (6S)-5,6,7,8-tetrahydrofolate + N-formylmethionyl-tRNA(fMet) <-> 10-formyltetrahydrofolate(2-) + Met-tRNA(Met) | intracellular | 2.1.2.9 | BCc_314 | -
L-Methionine:tRNAMet ligase (AMP-forming) | H(+) + diphosphate(3-) + AMP + Met-tRNA(Met) <-> ATP + L-methionine zwitterion + tRNA(Met) | intracellular | 6.1.1.10 | BCc_072 or MetaCyc_BU109_MONOMER | -
L-glutamate:tRNA(Glu) ligase (AMP-forming) | ATP + L-glutamate + tRNA(Glu) <-> diphosphate(3-) + AMP + L-glutamyl-tRNA(Glu) | intracellular | 6.1.1.17, 6.1.1.24 | BCc_042 or MetaCyc_BU070_MONOMER | -
L-Isoleucine:tRNA(Ile) ligase (AMP-forming) | H(+) + diphosphate(3-) + AMP + L-isoleucyl-tRNA(Ile) <-> L-isoleucine zwitterion + ATP + tRNA(Ile) | intracellular | 6.1.1.5 | BCc_093 or MetaCyc_BU149_MONOMER | -
L-Asparagine:tRNA(Asn) ligase (AMP-forming) | H(+) + diphosphate(3-) + AMP + Asn-tRNA(Asn) <-> L-asparagine zwitterion + ATP + tRNA(Asn) | intracellular | 6.1.1.22 | BCc_221 or MetaCyc_BU360_MONOMER | -
L-Histidine:tRNA(His) ligase (AMP-forming) | H(+) + diphosphate(3-) + AMP + L-histidyl-tRNA(His) <-> L-histidine zwitterion + ATP + tRNA(His) | intracellular | 6.1.1.21 | BCc_177 or MetaCyc_BU288_MONOMER | -
L-Phenylalanine:tRNA(Ala) ligase (AMP-forming) | H(+) + diphosphate(3-) + AMP + L-phenylalanyl-tRNA(Phe) <-> ATP + tRNA(Phe) + L-phenylalanine | intracellular | 6.1.1.20 | BCc_082 or BCc_083 or MetaCyc_BU129_MONOMER or MetaCyc_BU130_MONOMER | -
L-Arginine:tRNA(Arg) ligase (AMP-forming) | 2 H(+) + diphosphate(3-) + AMP + Arg-tRNA(Arg) <-> ATP + L-argininium(1+) + tRNA(Arg) | intracellular | 6.1.1.19 | BCc_152 or MetaCyc_BU242_MONOMER | -
L-Glutamine:tRNA(Gln) ligase (AMP-forming) | H(+) + diphosphate(3-) + AMP + Gln-tRNA(Gln) <-> ATP + L-glutamine zwitterion + tRNA(Gln) | intracellular | 6.1.1.18 | BCc_263 or MetaCyc_BU415_MONOMER | -
L-Cysteine:tRNA(Cys) ligase (AMP-forming) | H(+) + ATP + L-cysteine zwitterion + tRNA(Cys) <-> diphosphate(3-) + AMP + L-cysteinyl-tRNA(Cys) | intracellular | 6.1.1.16 | BCc_306 or MetaCyc_BU487_MONOMER | -
glycine:tRNA(Gly) ligase (AMP-forming) | H(+) + diphosphate(3-) + AMP + glycyl-tRNA(Gly) <-> glycine + ATP + tRNA(Gly) | intracellular | 6.1.1.14 | BCc_085 or BCc_086 or MetaCyc_BU135_MONOMER or MetaCyc_BU136_MONOMER | -
L-Aspartate:tRNA(Asp) ligase (AMP-forming) | ATP + L-aspartate(1-) + tRNA(Asp) <-> diphosphate(3-) + AMP + L-aspartyl-tRNA(Asn) | intracellular | 6.1.1.12, 6.1.1.23 | BCc_196 or MetaCyc_BU316_MONOMER | -
L-Serine:tRNA(Ser) ligase (AMP-forming) | H(+) + diphosphate(3-) + AMP + L-seryl-tRNA(Ser) <-> ATP + L-serine + tRNA(Ser) | intracellular | 6.1.1.11 | BCc_193 or MetaCyc_BU313_MONOMER | -
L-serine:tRNASec ligase (AMP-forming) | H(+) + ATP + L-serine + tRNA(Sec) <-> diphosphate(3-) + AMP + L-seryl-tRNA(Sec) | intracellular | 6.1.1.11 | BCc_193 or MetaCyc_BU313_MONOMER | -
L-Valine:tRNAVal ligase (AMP-forming) | H(+) + diphosphate(3-) + AMP + L-valyl-tRNA(Val) <-> L-valine zwitterion + ATP + tRNA(Val) | intracellular | 6.1.1.9 | BCc_223 or MetaCyc_BU366_MONOMER | -
L-Alanine:tRNA(Ala) ligase (AMP-forming) | H(+) + diphosphate(3-) + AMP + Ala-tRNA(Ala) <-> ATP + L-alanine zwitterion + tRNA(Ala) | intracellular | 6.1.1.7 | BCc_254 or MetaCyc_BU403_MONOMER | -
L-Lysine:tRNALys ligase (AMP-forming) | H(+) + ATP + L-lysinium(1+) + MNXM95609 <-> diphosphate(3-) + AMP + L-lysyl-tRNA(Lys) | intracellular | 6.1.1.6 | BCc_270 or MetaCyc_BU437_MONOMER or MetaCyc_BU582_MONOMER | -
L-Leucine:tRNA(Leu) ligase (AMP-forming) | H(+) + diphosphate(3-) + AMP + Leu-tRNA(Leu) <-> L-leucine zwitterion + ATP + tRNA(Leu) | intracellular | 6.1.1.4 | BCc_274 or MetaCyc_BU444_MONOMER | -
L-Threonine:tRNA(Thr) ligase (AMP-forming) | H(+) + diphosphate(3-) + AMP + L-threonyl-tRNA(Thr) <-> L-threonine zwitterion + ATP + tRNA(Thr) | intracellular | 6.1.1.3 | BCc_078 or MetaCyc_BU125_MONOMER | -
L-Tryptophan -tRNA(Trp) ligase (AMP-forming) | H(+) + diphosphate(3-) + AMP + L-tryptophyl-tRNA(Trp) <-> ATP + tRNA(Trp) + L-tryptophan zwitterion | intracellular | 6.1.1.2 | BCc_350 or MetaCyc_BU536_MONOMER | -
L-Tyrosine:tRNA(Tyr) ligase (AMP-forming) | H(+) + diphosphate(3-) + AMP + L-tyrosyl-tRNA(Tyr) <-> ATP + L-tyrosine zwitterion + tRNA(Tyr) | intracellular | 6.1.1.1 | BCc_075 or MetaCyc_BU121_MONOMER | -
L-proline:tRNA(Pro) ligase (AMP-forming) | H(+) + diphosphate(3-) + AMP + L-prolyl-tRNA(Pro) <-> L-proline + ATP + tRNA(Pro) | intracellular | 6.1.1.15 | BCc_149 or MetaCyc_BU239_MONOMER | -

Subsystem: Aminoacyl-tRNA biosynthesis